Cysteine and methionine metabolism in Butyrivibrio proteoclasticus B316
Subsystem of KBase model GCF_000145035.1, a genome-scale metabolic model of Butyrivibrio proteoclasticus B316. It holds 15 reactions and 12 genes.
The model file names no subsystems; reactions are grouped by the subsystem or pathway that their identifiers have in BiGG, VMH, KEGG or MetaCyc, so a group may be only a fragment of its pathway.

- Acetyl-CoA + L-Serine => CoA + O-Acetyl-L-serine in the cytosol. acetyl-CoA:L-serine O-acetyltransferase (EC 2.3.1.30), encoded by BPR_RS04555 and BPR_RS04175. KEGG R00586.
- H2S + O-Acetyl-L-serine => Acetate + L-Cysteine in the cytosol. O3-acetyl-L-serine:hydrogen-sulfide 2-amino-2-carboxyethyltransferase (EC 2.5.1.47, 2.5.1.65), encoded by BPR_RS05565. KEGG R00897.
- methylthioribose-1-phosphate <=> methylthioribulose-1-phosphate in the cytosol. 5-Methylthio-5-deoxy-D-ribose-1-phosphate ketol-isomerase (EC 5.3.1.23), encoded by BPR_RS12585. KEGG R04420.
- H2O + S-Adenosyl-homocysteine <=> Adenine + S-Ribosylhomocysteine in the cytosol. S-Adenosyl-L-homocysteine homocysteinylribohydrolase (EC 3.2.2.9), encoded by BPR_RS00170. KEGG R00194.
- H2O + 5-Methylthioadenosine <=> Adenine + 5-Methylthio-D-ribose in the cytosol. Methylthioadenosine methylthioribohydrolase (EC 3.2.2.16, 3.2.2.9), encoded by BPR_RS00170. KEGG R01401.
- H2S + O-Acetyl-L-homoserine => Acetate + Homocysteine in the cytosol. O-acetyl-L-homoserine:hydrogen sulfide S-(3-amino-3-carboxypropyl)transferase (EC 2.5.1.49, 4.2.99.10), encoded by BPR_RS12480 and BPR_RS01650. KEGG R01287.
- Homocysteine + 5-Methyltetrahydrofolate <=> L-Methionine + Tetrahydrofolate in the cytosol. 5-Methyltetrahydrofolate:L-homocysteine S-methyltransferase (EC 2.1.1.13), encoded by BPR_RS05940. KEGG R00946.
- H2O + ATP + L-Methionine => Phosphate + PPi + S-Adenosyl-L-methionine + H+ in the cytosol. ATP:L-methionine S-adenosyltransferase (EC 2.5.1.6), encoded by BPR_RS14050. KEGG R00177.
- S-Adenosyl-L-methionine + H+ => CO2 + S-Adenosylmethioninamine in the cytosol. S-adenosyl-L-methionine carboxy-lyase [(5-deoxy-5-adenosyl)(3-aminopropyl)methylsulfonium-forming] (EC 4.1.1.50), no gene assigned. KEGG R00178.
- Putrescine + S-Adenosylmethioninamine => H+ + 5-Methylthioadenosine + Spermidine in the cytosol. S-Adenosylmethioninamine:putrescine 3-aminopropyltransferase (EC 2.5.1.16), encoded by BPR_RS06090. KEGG R01920.
- H2O + L-Methionine + trdox <=> L-Methionine S-oxide + trdrd in the cytosol. L-methionine:oxidized-thioredoxin S-oxidoreductase (EC 1.8.4.13, 1.8.4.14), encoded by BPR_RS15285. KEGG R02025.
- H2S2O3 + O-Acetyl-L-homoserine + trdrd => Acetate + H+ + Sulfite + Homocysteine + trdox in the cytosol. O-acetyl-L-homoserine acetate-lyase (L-homocysteine forming), encoded by BPR_RS12480 and BPR_RS01650. KEGG R02026.
- Succinyl-CoA + L-Homoserine => CoA + O-Succinyl-L-homoserine in the cytosol. Succinyl-CoA:L-homoserine O-succinyltransferase (EC 2.3.1.46), encoded by BPR_RS07205. KEGG R01777.
- H2S + O-Succinyl-L-homoserine => Succinate + Homocysteine in the cytosol. O4-succinyl-L-homoserine:hydrogen sulfide S-(3-amino-3-carboxypropyl)transferase (EC 2.5.1.-, 2.5.1.48), encoded by BPR_RS12480 and BPR_RS01650. KEGG R01288.
- H2O + S-Adenosyl-homocysteine => Homocysteine + Adenosine in the cytosol. S-Adenosyl-L-homocysteine hydrolase (EC 3.3.1.1), no gene assigned. KEGG R00192.